KBase model GCF_000018605.1: Valine, leucine and isoleucine degradation
Organism: Petrotoga mobilis SJ95
6 reactions and 4 genes.
The model file names no subsystems; reactions are grouped by the subsystem or pathway that their identifiers have in BiGG, VMH, KEGG or MetaCyc, so a group may be only a fragment of its pathway.

- 2-Oxoglutarate + L-Isoleucine ⇌ L-Glutamate + 3MOP in the cytosol. L-Isoleucine:2-oxoglutarate aminotransferase (EC 2.6.1.42), encoded by PMOB_RS00920.
- 2-Oxoglutarate + L-Valine ⇌ L-Glutamate + 3-Methyl-2-oxobutanoate in the cytosol. L-Valine:2-oxoglutarate aminotransferase (EC 2.6.1.42, 2.6.1.6), encoded by PMOB_RS00920.
- 2-Oxoglutarate + L-Leucine ⇌ L-Glutamate + 4MOP in the cytosol. L-Leucine:2-oxoglutarate aminotransferase (EC 2.6.1.42, 2.6.1.6, 2.6.1.67), encoded by PMOB_RS00920.
- L-methylmalonyl-CoA ⇌ D-methylmalonyl-CoA in the cytosol. Methylmalonyl-CoA epimerase (EC 5.1.99.1), encoded by PMOB_RS02850.
- L-methylmalonyl-CoA ⇌ Succinyl-CoA in the cytosol. (R)-Methylmalonyl-CoA CoA-carbonylmutase (EC 5.4.99.2), encoded by PMOB_RS02835.
- Acetyl-CoA + Propionyl-CoA ⇌ CoA + 2-Methylacetoacetyl-CoA in the cytosol. acetyl-CoA:propanoyl-CoA 2-C-acetyltransferase (EC 2.3.1.16, 2.3.1.9), encoded by PMOB_RS02645.

Genes: PMOB_RS00920, PMOB_RS02850, PMOB_RS02835, PMOB_RS02645